Geraniol degradation in Lacticaseibacillus casei
Subsystem of Lactobacillus casei KL1-Liu (Tjmoutinho/Lactobacillus), a genome-scale metabolic model of Lacticaseibacillus casei. It holds 3 reactions and 1 gene.
The model file names no subsystems; reactions are grouped by the subsystem or pathway that their identifiers have in BiGG, VMH, KEGG or MetaCyc, so a group may be only a fragment of its pathway.

- H2O + NAD + Geranial ⇌ NADH + 2 H+ + Geranic acid in the cytosol. rxn07875 (EC 1.2.1.-, 1.2.1.86), encoded by 1582_._26_._peg_._2784.
- H2O + NAD + (R)-(+)-Citronellal ⇌ NADH + 2 H+ + Citronellate in the cytosol. rxn07876 (EC 1.2.1.-), encoded by 1582_._26_._peg_._2784.
- H2O + NAD + (S)-(-)-Citronellal ⇌ NADH + 2 H+ + Citronellate in the cytosol. rxn07885 (EC 1.2.1.-), encoded by 1582_._26_._peg_._2784.